Cardiolipin Biosynthesis CL(15:0/a-15:0/i-15:0/16:0) (SMP0222501)

Organism: Homo sapiens
Category: Metabolite Pathway / Metabolic

Description:
Cardiolipin (CL) is an important component of the inner mitochondrial membrane where it constitutes about 20% of the total lipid composition. It is essential for the optimal function of numerous enzymes that are involved in mitochondrial energy metabolism (Wikipedia). Cardiolipin biosynthesis occurs mainly in the mitochondria, but there also exists an alternative synthesis route for CDP-diacylglycerol that takes place in the endoplasmic reticulum. This second route may supplement this pathway. All membrane-localized enzymes are coloured dark green in the image. First, dihydroxyacetone phosphate (or glycerone phosphate) from glycolysis is used by the cytosolic enzyme glycerol-3-phosphate dehydrogenase [NAD(+)] to synthesize sn-glycerol 3-phosphate. Second, the mitochondrial outer membrane enzyme glycerol-3-phosphate acyltransferase esterifies an acyl-group to the sn-1 position of sn-glycerol 3-phosphate to form 1-acyl-sn-glycerol 3-phosphate (lysophosphatidic acid or LPA). Third, the enzyme 1-acyl-sn-glycerol-3-phosphate acyltransferase converts LPA into phosphatidic acid (PA or 1,2-diacyl-sn-glycerol 3-phosphate) by esterifying an acyl-group to the sn-2 position of the glycerol backbone. PA is then transferred to the inner mitochondrial membrane to continue cardiolipin synthesis. Fourth, magnesium-dependent phosphatidate cytidylyltransferase catalyzes the conversion of PA into CDP-diacylglycerol. Fifth, CDP-diacylglycerol--glycerol-3-phosphate 3-phosphatidyltransferase synthesizes phosphatidylglycerophosphate (PGP). Sixth, phosphatidylglycerophosphatase and protein-tyrosine phosphatase dephosphorylates PGP to form phosphatidylglycerol (PG). Last, cardiolipin synthase catalyzes the synthesis of cardiolipin by transferring a phosphatidyl group from a second CDP-diacylglycerol to PG. It requires a divalent metal cation cofactor.

Reactions among these elements:
1. Dihydroxyacetone phosphate + NADH => Glycerol 3-phosphate + NAD; catalyst: Glycerol-3-phosphate dehydrogenase [NAD(+)], cytoplasmic (GPD1)
2. CDP-DG(15:0/15:0) + Glycerol 3-phosphate => PGP(15:0/15:0) + Cytidine monophosphate; catalyst: CDP-diacylglycerol--glycerol-3-phosphate 3-phosphatidyltransferase, mitochondrial

Proteins:
Glycerol-3-phosphate dehydrogenase [NAD(+)], cytoplasmic (GPD1, P21695); 1-Acyl-sn-glycerol-3-phosphate acyltransferase epsilon (AGPAT5, Q9NUQ2); Phosphatidate cytidylyltransferase 2 (CDS2, O95674); CDP-diacylglycerol--glycerol-3-phosphate 3-phosphatidyltransferase, mitochondrial (PGS1, Q32NB8); Phosphatidylglycerophosphatase and protein-tyrosine phosphatase 1 (PTPMT1, Q8WUK0); Cardiolipin synthase (CRLS1, Q9UJA2); Glycerol-3-phosphate acyltransferase

Genes in the diagram:
GPAM

Metabolites:
CDP-DG(15:0/15:0); Coenzyme A; Cytidine monophosphate; Cytidine triphosphate; Dihydroxyacetone phosphate; Glycerol 3-phosphate; Hydrogen Ion; LysoPA(15:0/0:0); NAD; NADH; Oleoyl-CoA; PA(15:0/15:0); PG(16:0/16:0); PGP(15:0/15:0); Phosphate; Pyrophosphate; Tetradecanoyl-CoA ; Water

References:
PMID 16678169, PMID 21173190, PMID 22409430, PMID 18238778, PMID 16460752, PMID 24549054, PMID 7772607, PMID 14702039, PMID 17974005